Escherichia coli str. K-12 substr. MG1655 merged with RP_model_1_1 (brsynth/rptools): metacyc:pyruvate fermentation to hexanol (engineered)
Organism: Escherichia coli K-12
7 reactions and 5 genes.
The model file names no subsystems; reactions are grouped by the subsystem or pathway that their identifiers have in BiGG, VMH, KEGG or MetaCyc, so a group may be only a fragment of its pathway.

1. R2460D271, EC 4.2.1.150, 4.2.1.17, 4.2.1.55
   H2O + (2E)-butenoyl-CoA <-> (3S)-hydroxybutanoyl-CoA  (cytoplasm)
   Genes: FADB_ECOLI or FADJ_ECOLI

2. RDE884053, EC 1.1.1.35
   (3S)-hydroxybutanoyl-CoA + NAD(+) -> H(+) + NADH + acetoacetyl-CoA  (cytoplasm)
   Genes: FADB_ECOLI or FADJ_ECOLI

3. R43732CB3_1, EC 2.3.1.9
   CoA + acetoacetyl-CoA <-> 2 acetyl-CoA  (cytoplasm)
   Genes: ATOB_ECOLI

4. R43732CB3_2, EC 2.3.1.9
   CoA + acetoacetyl-CoA -> 2 acetyl-CoA  (cytoplasm)
   Genes: FADA_ECOLI or FADI_ECOLI

5. R975BEC99, EC 4.2.1.17, 4.2.1.74
   H2O + (2E)-hexenoyl-CoA <-> (3S)-hydroxyhexanoyl-CoA  (cytoplasm)
   Genes: FADB_ECOLI or FADJ_ECOLI

6. R1DCB29B0, EC 1.1.1.211, 1.1.1.35
   (3S)-hydroxyhexanoyl-CoA + NAD(+) -> H(+) + NADH + 3-oxohexanoyl-CoA  (cytoplasm)
   Genes: FADB_ECOLI or FADJ_ECOLI

7. R43D1C646, EC 2.3.1.16, 2.3.1.9
   CoA + 3-oxohexanoyl-CoA -> acetyl-CoA + butanoyl-CoA  (cytoplasm)
   Genes: FADA_ECOLI or FADI_ECOLI